iCre1355_hetero (pramotec/GSMN_chlamy): Linoleic acid metabolism
Organism: Chlamydomonas reinhardtii
4 reactions and 2 genes.

1. linoleate 13-lipoxygenase (LLOX13), EC 1.13.11.12, 1.13.11.33
   linoleic acid (all cis C18:2) n-6 + O2 => (9Z,11E)-(13S)-13-Hydroperoxyoctadeca-9,11-dienoic acid  (cytosol)
   Genes: Cre12.g512300.t1.2

2. 13-HPODE dehydratase (13HPODEDH)
   (9Z,11E)-(13S)-13-Hydroperoxyoctadeca-9,11-dienoic acid + 2 H+ => (9Z,11E)-(13S)-13-Hydroxyoctadeca-9,11-dienoic acid + H2O  (cytosol)

3. 13-HODE:NAD oxidoreductase (13HODEOR), EC 1.1.1.-
   (9Z,11E)-(13S)-13-Hydroxyoctadeca-9,11-dienoic acid + NAD+ => (9Z,11E)-13-Oxooctadeca-9,11-dienoic acid + NADH + H+  (cytosol)

4. linoleoyl-CoA delta6-desaturase (LNLCCOADS)
   linoleic acid (all cis C18:2) n-6 + NADH + O2 + H+ => gamma-linolenic acid + NAD+ + 2 H2O  (cytosol)
   Genes: Cre01.g037700.t1.2